Organism: Caenorhabditis elegans
Category: Metabolic

## Reactions
1. NADH + Dihydroxyacetone phosphate + Hydrogen Ion => NAD + Glycerol 3-phosphate; catalyst: Glycerol-3-phosphate dehydrogenase [NAD(+)], cytoplasmic (gpdh-2)
2. Tetradecanoyl-CoA + Glycerol 3-phosphate => Coenzyme A + LPA(14:0/0:0); catalyst: Probable glycerol-3-phosphate acyltransferase, mitochondrial (acl-6)
3. Transport: LPA(14:0/0:0) [Mitochondrial Outer Membrane] => LPA(14:0/0:0) [Endoplasmic Reticulum Membrane]
4. Oleoyl-CoA + LPA(14:0/0:0) => Coenzyme A + PA(14:0/18:1(9Z)); catalyst: Putative 1-acyl-sn-glycerol-3-phosphate acyltransferase acl-1 (acl-1)
5. Water + PA(14:0/18:1(9Z)) => DG(14:0/18:1(9Z)/0:0) + Phosphate; catalyst: LiPIN (Mammalian lipodystrophy associated) homolog (lpin-1)
6. DG(14:0/18:1(9Z)/0:0) + Arachidonyl-CoA => Coenzyme A + TG(14:0/18:1(9Z)/20:4(5Z,8Z,11Z,14Z)); catalyst: O-acyltransferase (mboa-2)

## Linked pathways
Glycolysis via Dihydroxyacetone phosphate

## Proteins
Probable glycerol-3-phosphate dehydrogenase 2 (gpdh-2, P34517); O-acyltransferase (mboa-2, Q9NCE1); LiPIN (Mammalian lipodystrophy associated) homolog (lpin-1, Q9XXT5); Putative 1-acyl-sn-glycerol-3-phosphate acyltransferase acl-1 (acl-1, Q93841); Probable glycerol-3-phosphate acyltransferase, mitochondrial (acl-6, Q22949)

## Metabolites
Arachidonyl-CoA; Coenzyme A; DG(14:0/18:1(9Z)/0:0); Dihydroxyacetone phosphate; Glycerol 3-phosphate; Hydrogen Ion; LPA(14:0/0:0); NAD; NADH; Oleoyl-CoA; PA(14:0/18:1(9Z)); Phosphate; TG(14:0/18:1(9Z)/20:4(5Z,8Z,11Z,14Z)); Tetradecanoyl-CoA; Water

## Description
A triglyceride (TG, triacylglycerol, TAG, or triacylglyceride) is an ester derived from glycerol and three fatty acids. Triglycerides are the main constituents of body fat in humans and other animals, as well as vegetable fat (Wikipedia). De novo biosynthesis of triglycerides is also known as the phosphatidic acid pathway. All membrane-localized enzymes are coloured dark green in the image. First, dihydroxyacetone phosphate (or glycerone phosphate) from glycolysis is used by the cytoplasmic enzyme glycerol-3-phosphate dehydrogenase [NAD(+)] to synthesize sn-glycerol 3-phosphate. Second, the mitochondrial outer membrane enzyme glycerol-3-phosphate acyltransferase esterifies an acyl-group to the sn-1 position of sn-glycerol 3-phosphate to form 1-acyl-sn-glycerol 3-phosphate (lysophosphatidic acid or LPA). The next three steps are localized to the endoplasmic reticulum membrane. The enzyme 1-acyl-sn-glycerol-3-phosphate acyltransferase converts LPA into phosphatidic acid (1,2-diacyl-sn-glycerol 3-phosphate) by esterifying an acyl-group to the sn-2 position of the glycerol backbone. Next, phosphatidate phosphatase catalyzes the conversion of phosphatidic acid into diacylglycerol. Last, the enzyme diacylglycerol O-acyltransferase synthesizes triacylglycerol from diacylglycerol and a fatty acyl-CoA.

Pathway: De Novo Triacylglycerol Biosynthesis TG(14:0/18:1(9Z)/20:4(5Z,8Z,11Z,14Z)) (SMP0085530, PW086549)